One subsystem of M_xanthus_model_V3_hdca (BondonMickael/M_xanthus-E_coli-Predation), a genome-scale metabolic model of an organism or community that the file does not name: 3 reactions and 7 genes.
The model file names no subsystems; reactions are grouped by the subsystem or pathway that their identifiers have in BiGG, VMH, KEGG or MetaCyc, so a group may be only a fragment of its pathway.

1. (S)-3-Hydroxybutanoyl-CoA:NADP+ oxidoreductase, EC 1.1.1.157
   (S)-3-Hydroxybutyryl-CoA + NADP <-> Acetoacetyl-CoA + H+ + NADPH  (cytosol)
   Genes: MXAN_3800 and MXAN_2179

2. 4-Carboxymethylbut-3-en-4-olide enol-lactonohydrolase, EC 3.1.1.24
   3-oxoadipate-enol-lactone + H2O -> 3-Oxoadipate + H+  (cytosol)
   Genes: MXAN_3972 and MXAN_7315

3. Succinyl-CoA:3-oxoadipate CoA-transferase, EC 2.8.3.6
   3-Oxoadipate + Succinyl-CoA <-> 3-Oxoadipyl-CoA + Succinate  (cytosol)
   Genes: MXAN_3789 or (MXAN_4265 and MXAN_4264)

Genes: MXAN_3800, MXAN_2179, MXAN_3789, MXAN_4265, MXAN_4264, MXAN_3972, MXAN_7315

Subsystem: Benzoate degradation